# Sulfur cycle - Roseicyclus marinus
KEGG pathway rmai01320
Organism: Roseicyclus marinus (Prokaryotes > Bacteria > Alphaproteobacteria > Roseicyclus)
Derived from the reference map by orthology, which does not show that the pathway is active here.
Class: Pathway map

Sulfur is one of the six most common chemical elements CHNOPS that constitute living organisms. This map shows a biogeochemical cycle of sulfur compounds and how different microorganisms are responsible for chemical transformations under different environments including atmospheric, hydrospheric and lithospheric environments. Details of chemical reactions and responsible enzymes are shown in map00920 for Sulfur metabolism. Here chemical transformations are represented by KEGG modules, including sulfur reduction from elemental sulfur to hydrogen sulfide by sulfur-reducing bacteria and archaea, sulfide oxidation from hydrogen sulfide to elemental sulfur by sulfur-oxidizing phototrophs, sulfur oxidataion from thiosulfate to sulfate by sulfur-oxidizing chemotrophs, dissimilatory sulfate reduction by sulfate-reducing bacteria and archaea, and assimilatory sulfate reduction by both prokaryotes and eukaryotes excluding animals.

Reactions:
  Sulfate => Adenylyl sulfate. ATP + Sulfate <=> Diphosphate + Adenylyl sulfate (R00529, EC 2.7.7.4). Catalysed by sulfate adenylyltransferase: sopT (MACH21_22760).
  3'-Phosphoadenylyl sulfate => Sulfite. Thioredoxin + 3'-Phosphoadenylyl sulfate <=> Thioredoxin disulfide + Sulfite + Adenosine 3',5'-bisphosphate (R02021, EC 1.8.4.8). Catalysed by phosphoadenosine phosphosulfate reductase: cysH (MACH21_18140).
  Sulfite => Hydrogen sulfide. Hydrogen sulfide + 3 NADP+ + 3 H2O <=> Sulfite + 3 NADPH + 3 H+ (R00858, EC 1.8.1.2). Catalysed by sulfite reductase (NADPH) hemoprotein beta-component: MACH21_18130.
  Thiosulfate => Sulfate. Thiosulfate + 5 H2O + 8 Ferricytochrome c <=> 2 Sulfate + 8 Ferrocytochrome c + 10 H+ (R10151). Catalysed by L-cysteine S-thiosulfotransferase: soxA_2 (MACH21_17360); L-cysteine S-thiosulfotransferase: soxX (MACH21_17390); S-sulfosulfanyl-L-cysteine sulfohydrolase: soxB_1 (MACH21_17350); sulfane dehydrogenase subunit SoxC: soxC (MACH21_17340); sulfur-oxidizing protein SoxY: soxY (MACH21_17380); sulfur-oxidizing protein SoxZ: soxZ (MACH21_17370); S-disulfanyl-L-cysteine oxidoreductase SoxD: MACH21_17330.
  Hydrogen sulfide => Sulfur. Hydrogen sulfide + 2 Ferricytochrome c <=> Sulfur + 2 Ferrocytochrome c + 2 H+ (R09499, EC 1.8.2.3). Catalysed by sulfide dehydrogenase [flavocytochrome c] flavoprotein chain: fccB-2 (MACH21_17310).
  Hydrogen sulfide => L-Cysteine. O-Acetyl-L-serine + Hydrogen sulfide <=> L-Cysteine + Acetate (R00897, EC 2.5.1.47). Catalysed by cysteine synthase: cysK (MACH21_14900).

Modules complete in this genome:
  Cysteine biosynthesis, serine => cysteine (M00021)
  Sulfur oxidation, SOX system, thiosulfate => sulfate (M00595)
